EMBL GEMs Megamonas funiformis YIT 11815: Histidine metabolism
Organism: Megamonas funiformis YIT 11815
9 reactions and 10 genes.
The model file names no subsystems; reactions are grouped by the subsystem or pathway that their identifiers have in BiGG, VMH, KEGG or MetaCyc, so a group may be only a fragment of its pathway.

reaction | equation | compartment | EC | gene rule | PMID
1-(5-phosphoribosyl)-5-[(5-phosphoribosylamino)methylideneamino)imidazole-4-carboxamide isomerase | 1-(5-Phosphoribosyl)-5-[(5-phosphoribosylamino)methylideneamino]imidazole-4-carboxamide <=> 5-[(5-phospho-1-deoxyribulos-1-ylamino)methylideneamino]-1-(5-phosphoribosyl)imidazole-4-carboxamide | cytosol | 5.3.1.16 | WP_008538429.1 | -
Imidazole-glycerol-3-phosphate synthase | L-Glutamine + 5-[(5-phospho-1-deoxyribulos-1-ylamino)methylideneamino]-1-(5-phosphoribosyl)imidazole-4-carboxamide => 5-Amino-1-(5-Phospho-D-ribosyl)imidazole-4-carboxamide + D-erythro-1-(Imidazol-4-yl)glycerol 3-phosphate + L-Glutamate + H+ | cytosol | 4.1.3.- | WP_008538428.1 or WP_008538431.1 or (WP_008538428.1 and WP_008538431.1) | -
Imidazoleglycerol-phosphate dehydratase | D-erythro-1-(Imidazol-4-yl)glycerol 3-phosphate => H2O + 3-(Imidazol-4-yl)-2-oxopropyl phosphate | cytosol | 4.2.1.19 | WP_008538432.1 | -
Histidinol-phosphate transaminase | L-Glutamate + 3-(Imidazol-4-yl)-2-oxopropyl phosphate => 2-Oxoglutarate + L-Histidinol phosphate | cytosol | 2.6.1.9 | WP_008538433.1 | -
Histidinol-phosphatase | H2O + L-Histidinol phosphate => L-Histidinol + Phosphate | cytosol | 3.1.3.15 | WP_008539683.1 | -
Histidinol dehydrogenase | H2O + L-Histidinol + 2 NAD+ => 3 H+ + L-Histidine + 2 NADH | cytosol | 1.1.1.23 | WP_008538434.1 | -
Phosphoribosylpyrophosphate synthetase | ATP + Alpha-D-Ribose 5-phosphate <=> AMP + H+ + 5-Phospho-alpha-D-ribose 1-diphosphate | cytosol | 2.7.6.1 | WP_008539375.1 | -
ATP phosphoribosyltransferase | ATP + 5-Phospho-alpha-D-ribose 1-diphosphate => Diphosphate + 1-(5-Phosphoribosyl)-ATP | cytosol | 2.4.2.17 | WP_008538435.1 | -
Phosphoribosyl-ATP pyrophosphatase | H2O + 1-(5-Phosphoribosyl)-ATP => H+ + Diphosphate + 1-(5-Phosphoribosyl)-AMP | cytosol | 3.6.1.31 | WP_008538427.1 | -